Organism: Bos taurus
Category: Metabolic

## Summary
A triglyceride (TG, triacylglycerol, TAG, or triacylglyceride) is an ester derived from glycerol and three fatty acids. Triglycerides are the main constituents of body fat in humans and other animals, as well as vegetable fat. They are also present in the blood to enable the bidirectional transference of adipose fat and blood glucose from the liver, and are a major component of human skin oils (Wikipedia). De novo biosynthesis of triglycerides is also known as the phosphatidic acid pathway, and it is mainly associated with the liver and adipose tissue. All membrane-localized enzymes are coloured dark green in the image. First, dihydroxyacetone phosphate (or glycerone phosphate) from glycolysis is used by the cytosolic enzyme glycerol-3-phosphate dehydrogenase [NAD(+)] to synthesize sn-glycerol 3-phosphate. Second, the mitochondrial outer membrane enzyme glycerol-3-phosphate acyltransferase esterifies an acyl-group to the sn-1 position of sn-glycerol 3-phosphate to form 1-acyl-sn-glycerol 3-phosphate (lysophosphatidic acid or LPA). The next three steps are localized to the endoplasmic reticulum membrane. The enzyme 1-acyl-sn-glycerol-3-phosphate acyltransferase converts LPA into phosphatidic acid (1,2-diacyl-sn-glycerol 3-phosphate) by esterifying an acyl-group to the sn-2 position of the glycerol backbone. Next, magnesium-dependent phosphatidate phosphatase catalyzes the conversion of phosphatidic acid into diacylglycerol. Last, the enzyme diacylglycerol O-acyltransferase synthesizes triacylglycerol from diacylglycerol and a fatty acyl-CoA.

## Proteins
Glycerol-3-phosphate dehydrogenase [NAD(+)], cytoplasmic (GPD1, Q5EA88); Dihydroxyacetone phosphate acyltransferase (GNPAT, A4IF87); Lipin 1 (LPIN1, E1BPE8); Diacylglycerol O-acyltransferase 1 (DGAT1, Q8MK44); 1-acyl-sn-glycerol-3-phosphate acyltransferase alpha (AGPAT1, Q95JH2)

## Metabolites
Coenzyme A; DG(i-21:0/17:0/0:0); Dihydroxyacetone phosphate; Glycerol 3-phosphate; Heptadecanoyl-CoA; Hydrogen Ion; Isodocosanoyl-CoA; Isoheneicosanoyl-CoA; LPA(i-21:0/0:0); NAD; NADH; PA(i-21:0/17:0); Phosphate; TG(i-21:0/17:0/i-22:0); Water

## Reactions
1. NADH + Dihydroxyacetone phosphate + Hydrogen Ion => NAD + Glycerol 3-phosphate; enzyme: Glycerol-3-phosphate dehydrogenase [NAD(+)], cytoplasmic (GPD1)
2. Isoheneicosanoyl-CoA + Glycerol 3-phosphate => Coenzyme A + LPA(i-21:0/0:0); enzyme: Dihydroxyacetone phosphate acyltransferase (GNPAT)
3. Transport: LPA(i-21:0/0:0) [Mitochondrial Outer Membrane] => LPA(i-21:0/0:0) [Endoplasmic Reticulum Membrane]
4. Heptadecanoyl-CoA + LPA(i-21:0/0:0) => Coenzyme A + PA(i-21:0/17:0); enzyme: 1-acyl-sn-glycerol-3-phosphate acyltransferase alpha (AGPAT1)
5. Water + PA(i-21:0/17:0) => DG(i-21:0/17:0/0:0) + Phosphate; enzyme: Lipin 1 (LPIN1)
6. DG(i-21:0/17:0/0:0) + Isodocosanoyl-CoA => Coenzyme A + TG(i-21:0/17:0/i-22:0); enzyme: Diacylglycerol O-acyltransferase 1 (DGAT1)

## Linked pathways
Glycolysis via Dihydroxyacetone phosphate

Pathway: De Novo Triacylglycerol Biosynthesis TG(i-21:0/17:0/i-22:0) (SMP0111373, PW112416)